SRR9206317.asm1 (Gibbons-Lab/2021_microbiome_course_data): Transport, Outer Membrane Porin
Organism: an organism or community that the file does not name
69 reactions and 2 genes.
The model file names no subsystems; reactions are grouped by the subsystem or pathway that their identifiers have in BiGG, VMH, KEGG or MetaCyc, so a group may be only a fragment of its pathway.

1. D Glycerate 2 phosphate transport via diffusion extracellular to periplasm
   D-Glycerate 2-phosphate [extracellular space] <-> D-Glycerate 2-phosphate [periplasm]
   MetaNetX MNXR94826

2. 3AMP transport via diffusion (extracellular to periplasm)
   3 AMP [extracellular space] <-> 3 AMP [periplasm]
   MetaNetX MNXR94857

3. 3CMP transport via diffusion (extracellular to periplasm)
   3 CMP [extracellular space] <-> 3 CMP [periplasm]
   MetaNetX MNXR94861

4. 3GMP transport via diffusion (extracellular to periplasm)
   Guanosine 3 phosphate [extracellular space] <-> Guanosine 3 phosphate [periplasm]
   MetaNetX MNXR94868

5. LalaDgluMdap (tripeptide) transport via diffusion (extracellular to periplasm)
   L-alanine-D-glutamate-meso-2,6-diaminoheptanedioate [extracellular space] <-> L-alanine-D-glutamate-meso-2,6-diaminoheptanedioate [periplasm]
   MetaNetX MNXR94971

6. 3 Phospho D glycerate transport via diffusion extracellular to periplasm
   3-Phospho-D-glycerate [extracellular space] <-> 3-Phospho-D-glycerate [periplasm]
   MetaNetX MNXR94974

7. 3UMP transport via diffusion (extracellular to periplasm)
   3 UMP [extracellular space] <-> 3 UMP [periplasm]
   MetaNetX MNXR94983

8. N-Acetyl-D-glucosamine transport via diffusion (extracellular to periplasm)
   N-Acetyl-D-glucosamine [extracellular space] <-> N-Acetyl-D-glucosamine [periplasm]
   MetaNetX MNXR95252

9. N-acetylmuramate transport via diffusion (extracellular to periplasm)
   N-Acetylmuramate [extracellular space] -> N-Acetylmuramate [periplasm]
   MetaNetX MNXR95279

10. L-alanine transport via diffusion (extracellular to periplasm)
   L-Alanine [extracellular space] <-> L-Alanine [periplasm]
   MetaNetX MNXR95706

11. GlcNAc-anhMurNAc transport via diffusion (extracellular to periplasm)
   N-Acetyl-D-glucosamine(anhydrous)N-Acetylmuramic acid [extracellular space] <-> N-Acetyl-D-glucosamine(anhydrous)N-Acetylmuramic acid [periplasm]
   MetaNetX MNXR95839

12. L-asparagine transport via diffusion (extracellular to periplasm)
   L-Asparagine [extracellular space] <-> L-Asparagine [periplasm]
   MetaNetX MNXR96069

13. Cadmium (Cd+2) transport via diffusion (extracellular to periplasm)
   Cadmium [extracellular space] <-> Cadmium [periplasm]
   Rhea 28707, 28708; MetaNetX MNXR96499

14. Choline transport via diffusion (extracellular to periplasm)
   Choline [extracellular space] <-> Choline [periplasm]
   Rhea 32751, 32752; MetaNetX MNXR96693

15. Cellobiose transport transport via diffusion extracellular to periplasm
   Cellobiose [extracellular space] <-> Cellobiose [periplasm]
   MetaNetX MNXR96760

16. Chloramphenicol transport via diffusion (extracellular to periplasm)
   Chloramphenicol [extracellular space] <-> Chloramphenicol [periplasm]
   Rhea 35287, 35288; MetaNetX MNXR96808

17. CO2 transport via diffusion (extracellular to periplasm)
   CO2 [extracellular space] <-> CO2 [periplasm]
   Genes: none (spontaneous)
   MetaNetX MNXR96810

18. Decanoate transport via diffusion (extracellular to periplasm)
   Decanoate (n-C10:0) [extracellular space] <-> Decanoate (n-C10:0) [periplasm]
   MetaNetX MNXR97181

19. Deoxyguanosine transport via diffusion (extracellular to periplasm)
   Deoxyguanosine [extracellular space] <-> Deoxyguanosine [periplasm]
   MetaNetX MNXR97324

20. Deoxyinosine transport via diffusion (extracellular to periplasm)
   Deoxyinosine [extracellular space] <-> Deoxyinosine [periplasm]
   MetaNetX MNXR97466

21. Doxorubicin transport via diffusion (extracellular to periplasm)
   Doxorubicin [extracellular space] <-> Doxorubicin [periplasm]
   Rhea 35079, 35080; MetaNetX MNXR97760

22. Fructose 6-phosphate transport via diffusion (extracellular to periplasm)
   D-Fructose 6-phosphate [extracellular space] <-> D-Fructose 6-phosphate [periplasm]
   MetaNetX MNXR99076

23. Iron (II) transport via diffusion (extracellular to periplasm)
   Fe2+ [extracellular space] <-> Fe2+ [periplasm]
   Genes: k141_43_44
   Rhea 28486, 28487; MetaNetX MNXR99505

24. D-fructose transport via diffusion (extracellular to periplasm)
   D-Fructose [extracellular space] <-> D-Fructose [periplasm]
   MetaNetX MNXR99663

25. Fusidic acid transport via diffusion (extracellular to periplasm)
   Fusidic acid [extracellular space] <-> Fusidic acid [periplasm]
   Rhea 35103, 35104; MetaNetX MNXR99717

26. Glucose 6-phosphate transport via diffusion (extracellular to periplasm)
   D-Glucose 6-phosphate [extracellular space] <-> D-Glucose 6-phosphate [periplasm]
   MetaNetX MNXR99915

27. Beta D-galactose transport via diffusion (extracellular to periplasm)
   Beta D-Galactose [extracellular space] <-> Beta D-Galactose [periplasm]
   MetaNetX MNXR99953

28. D-galactose transport via diffusion (extracellular to periplasm)
   D-Galactose [extracellular space] <-> D-Galactose [periplasm]
   Rhea 34915, 34916; MetaNetX MNXR100025

29. D-glucosamine 6-phosphate transport via diffusion (extracellular to periplasm)
   D-Glucosamine 6-phosphate [extracellular space] <-> D-Glucosamine 6-phosphate [periplasm]
   MetaNetX MNXR100031

30. D-glucuronat transport via diffusion (extracellular to periplasm)
   D-Glucuronate [extracellular space] <-> D-Glucuronate [periplasm]
   MetaNetX MNXR100235

31. L-glutamine transport via diffusion (extracellular to periplasm)
   L-Glutamine [extracellular space] <-> L-Glutamine [periplasm]
   MetaNetX MNXR100259

32. Glycine betaine transport via diffusion (extracellular to periplasm)
   Glycine betaine [extracellular space] <-> Glycine betaine [periplasm]
   Rhea 28943, 28944; MetaNetX MNXR100317

33. Hydrogen peroxide transport via diffusion (external)
   Hydrogen peroxide [extracellular space] <-> Hydrogen peroxide [periplasm]
   Genes: none (spontaneous)
   MetaNetX MNXR98640

34. H2O transport via diffusion (extracellular to periplasm)
   H2O [extracellular space] <-> H2O [periplasm]
   Genes: none (spontaneous)
   Rhea 29667, 29668; MetaNetX MNXR98641

35. Hexanoate transport via diffusion (extracellular to periplasm)
   Hexanoate (n-C6:0) [extracellular space] <-> Hexanoate (n-C6:0) [periplasm]
   MetaNetX MNXR100750

36. L-isoleucine transport via diffusion (extracellular to periplasm)
   L-Isoleucine [extracellular space] <-> L-Isoleucine [periplasm]
   MetaNetX MNXR100824

37. Indole transport via diffusion (extracellular to periplasm)
   Indole [extracellular space] <-> Indole [periplasm]
   MetaNetX MNXR100836

38. L-alanyl-L-glutamate transport via diffusion (extracellular to periplasm)
   L-alanine-L-glutamate [extracellular space] <-> L-alanine-L-glutamate [periplasm]
   Rhea 35135, 35136; MetaNetX MNXR101005

39. L-lysine transport via diffusion (extracellular to periplasm)
   L-Lysine [extracellular space] <-> L-Lysine [periplasm]
   MetaNetX MNXR101269

40. L-Lyxose transport via diffusion (extracellular to periplasm)
   L-Lyxose [extracellular space] <-> L-Lyxose [periplasm]
   MetaNetX MNXR101272

41. Mannose 6-phosphate transport via diffusion (extracellular to periplasm)
   D-Mannose 6-phosphate [extracellular space] <-> D-Mannose 6-phosphate [periplasm]
   MetaNetX MNXR101385

42. Methanol transport via diffusion (extracellular to periplasm)
   Methanol [extracellular space] <-> Methanol [periplasm]
   Genes: none (spontaneous)
   Rhea 34871, 34872; MetaNetX MNXR101464

43. L-methionine transport via diffusion (extracellular to periplasm)
   L-Methionine [extracellular space] <-> L-Methionine [periplasm]
   MetaNetX MNXR101493

44. Magnesium (Mg+2) transport via diffusion (extracellular to periplasm)
   Magnesium [extracellular space] <-> Magnesium [periplasm]
   Rhea 29827, 29828; MetaNetX MNXR101507

45. Mannitol transport via diffusion (extracellular to periplasm)
   D-Mannitol [extracellular space] <-> D-Mannitol [periplasm]
   MetaNetX MNXR101678

46. Nitrious oxide transport via diffusion (extracellular to periplasm)
   Nitrous oxide [extracellular space] <-> Nitrous oxide [periplasm]
   MetaNetX MNXR101797

47. Ammonia transport via diffusion (extracellular to periplasm)
   Ammonium [extracellular space] <-> Ammonium [periplasm]
   Genes: none (spontaneous)
   Rhea 28747, 28748; MetaNetX MNXR101950

48. Oxygen transport via diffusion (extracellular to periplasm)
   O2 [extracellular space] <-> O2 [periplasm]
   Genes: none (spontaneous)
   MetaNetX MNXR102090

49. Octanoate transport via diffusion (extracellular to periplasm)
   Octanoate (n-C8:0) [extracellular space] <-> Octanoate (n-C8:0) [periplasm]
   Rhea 29759, 29760; MetaNetX MNXR99126

50. Phenethylacetaldehyde transport via diffusion (extracellular to periplasm)
   Phenylacetaldehyde [extracellular space] <-> Phenylacetaldehyde [periplasm]
   MetaNetX MNXR102312

51. Phenethylamine transport via diffusion (extracellular to periplasm)
   Phenethylamine [extracellular space] <-> Phenethylamine [periplasm]
   Rhea 29743, 29744; MetaNetX MNXR102462

52. Phosphoenolpyruvate transport via diffusion extracellular to periplasm
   Phosphoenolpyruvate [extracellular space] <-> Phosphoenolpyruvate [periplasm]
   MetaNetX MNXR102494

53. Phosphate transport via diffusion (extracellular to periplasm)
   Phosphate [extracellular space] <-> Phosphate [periplasm]
   Rhea 32823, 32824; MetaNetX MNXR102871

54. Phosphonate transport via diffusion (extracellular to periplasm)
   Phosphonate [extracellular space] <-> Phosphonate [periplasm]
   MetaNetX MNXR103151

55. L-Prolinylglycine transport via diffusion (extracellular to periplasm)
   L-Prolinylglycine [extracellular space] <-> L-Prolinylglycine [periplasm]
   MetaNetX MNXR103191

56. Phospho-L-serine transport via diffusion (extracellular to periplasm)
   O-Phospho-L-serine [extracellular space] <-> O-Phospho-L-serine [periplasm]
   MetaNetX MNXR103246

57. Putrescine transport via diffusion (extracellular to periplasm)
   Putrescine [extracellular space] <-> Putrescine [periplasm]
   MetaNetX MNXR103339

58. L-rhamnose transport via diffusion (extracellular to periplasm)
   L-Rhamnose [extracellular space] <-> L-Rhamnose [periplasm]
   Rhea 34995, 34996; MetaNetX MNXR104042

59. Sulfite transport via diffusion (extracellular to periplasm)
   Sulfite [extracellular space] <-> Sulfite [periplasm]
   MetaNetX MNXR104460

60. Sulfate transport via diffusion (extracellular to periplasm)
   Sulfate [extracellular space] <-> Sulfate [periplasm]
   Genes: k141_16_6
   Rhea 34983, 34984; MetaNetX MNXR104469

61. Spermidine transport via diffusion (extracellular to periplasm)
   Spermidine [extracellular space] <-> Spermidine [periplasm]
   Rhea 35039, 35040; MetaNetX MNXR104495

62. Tetrathionate transport via diffusion extracellular to periplasm
   Tetrathionate [extracellular space] <-> Tetrathionate [periplasm]
   MetaNetX MNXR104796

63. Thymidine transport via diffusion (extracellular to periplasm)
   Thymidine [extracellular space] <-> Thymidine [periplasm]
   MetaNetX MNXR104821

64. Phospho-L-threonine transport via diffusion (extracellular to periplasm)
   L-Threonine O-3-phosphate [extracellular space] <-> L-Threonine O-3-phosphate [periplasm]
   MetaNetX MNXR104845

65. Tetracycline transport via diffusion (extracellular to periplasm)
   Tetracycline [extracellular space] <-> Tetracycline [periplasm]
   Rhea 35239, 35240; MetaNetX MNXR104976

66. UDPglucose transport via diffusion (extracellular to periplasm)
   UDPglucose [extracellular space] <-> UDPglucose [periplasm]
   MetaNetX MNXR143086

67. L-valine transport via diffusion (extracellular to periplasm)
   L-Valine [extracellular space] <-> L-Valine [periplasm]
   Rhea 29703, 29704; MetaNetX MNXR105190

68. Xanthosine transport via diffusion (extracellular to periplasm)
   Xanthosine [extracellular space] <-> Xanthosine [periplasm]
   MetaNetX MNXR105247

69. D-xylose transport via diffusion (extracellular to periplasm)
   D-Xylose [extracellular space] <-> D-Xylose [periplasm]
   MetaNetX MNXR105270